# Carotenoid biosynthesis - Clostridium botulinum B Eklund 17B (NRP)
KEGG pathway cbk00906
Organism: Clostridium botulinum B Eklund 17B (NRP) (Prokaryotes > Bacteria > Clostridia > Clostridium)
Genes are placed on KEGG's reference pathway by orthology. The organism may not use every step.
Class: Metabolism > Metabolism of terpenoids and polyketides

## Reactions
* 15-cis-Phytoene => all-trans-Phytofluene. 15-cis-Phytoene + Acceptor <=> all-trans-Phytofluene + Reduced acceptor (R09692, EC 1.3.99.28, 1.3.99.29, 1.3.99.31). Catalysed by phytoene desaturase: CLL_A1832.
* all-trans-Phytofluene => all-trans-zeta-Carotene. all-trans-Phytofluene + Acceptor <=> all-trans-zeta-Carotene + Reduced acceptor (R04787, EC 1.3.99.28, 1.3.99.29, 1.3.99.31). Catalysed by phytoene desaturase: CLL_A1832.
* all-trans-zeta-Carotene => all-trans-Neurosporene. all-trans-zeta-Carotene + Reduced acceptor + Oxygen <=> all-trans-Neurosporene + 2 H2O + Acceptor (R04798, EC 1.3.99.26, 1.3.99.28, 1.3.99.31). Catalysed by phytoene desaturase: CLL_A1832.
* all-trans-Neurosporene => Lycopene. all-trans-Neurosporene + Reduced acceptor + Oxygen <=> Lycopene + Acceptor + 2 H2O (R04800, EC 1.3.99.26, 1.3.99.31). Catalysed by phytoene desaturase: CLL_A1832.

## Compounds on the reference map, across all species
Geranylgeranyl diphosphate; trans,trans-Farnesyl diphosphate; beta-Carotene; Prephytoene diphosphate; Presqualene diphosphate; all-trans-Phytoene; all-trans-Phytofluene; 15-cis-Phytoene; all-trans-zeta-Carotene; all-trans-Neurosporene; Lycopene; alpha-Carotene; beta-Zeacarotene; gamma-Carotene; Abscisate; Zeaxanthin; Antheraxanthin; Astaxanthin; Canthaxanthin; Capsanthin; Capsorubin; delta-Carotene; Zeinoxanthin; beta-Cryptoxanthin; Echinenone; Lutein; Neoxanthin; Neurosporaxanthin; Torulene; Violaxanthin; Strigol; Phaseic acid; 9'-cis-Neoxanthin; 9-cis-Violaxanthin; Xanthoxin; Xanthoxic acid; Abscisic aldehyde; Abscisic alcohol; 8'-Hydroxyabscisate; 9,9'-dicis-zeta-Carotene; 7,9,7',9'-tetracis-Lycopene; 1'-Hydroxy-gamma-carotene; 1'-Hydroxytorulene; 1'-Hydroxy-gamma-carotene glucoside; 1'-Hydroxy-gamma-carotene glucoside ester; 3,4-Dehydrolycopene; 3,4-Dehydrorhodopin; Anhydrorhodovibrin; Rhodovibrin; Hydroxyspirilloxanthin; Spirilloxanthin; 2-Ketospirilloxanthin; 2,2'-Diketospirilloxanthin; 3,4-Dihydroanhydrorhodovibrin; 3',4'-Dihydrorhodovibrin; 3,4,3',4'-Tetrahydrospirilloxanthin; Chloroxanthin; 3,4-Dihydrospheroidene; Demethylspheroidene; Spheroidene; Hydroxyspheroidene; Spheroidenone; Hydroxyspheroidenone; Chlorobactene; Hydroxychlorobactene; Hydroxychlorobactene glucoside; Hydroxychlorobactene glucoside ester; (2'S)-Deoxymyxol 2'-(2,4-di-O-methyl-alpha-L-fucoside); (3R,2'S)-Myxol 2'-(2,4-di-O-methyl-alpha-L-fucoside); (2'S)-Deoxymyxol 2'-alpha-L-fucoside; (3R,2'S)-Myxol 2'-alpha-L-fucoside; (3S,2'S)-4-Ketomyxol 2'-alpha-L-fucoside; Isorenieratene; 3'-Hydroxyechinenone; 3-Hydroxyechinenone; Phoenicoxanthin; Adonixanthin; Zeaxanthin diglucoside; Abscisic acid glucose ester; Dihydrophaseic acid; alpha-Cryptoxanthin; Thermocryptoxanthin; Thermozeaxanthin; Thermobiszeaxanthin; 4,4'-Diapophytoene; 4,4'-Diaponeurosporene; 4,4'-Diaponeurosporenic acid; Glucosyl-4,4'-diaponeurosporenoate; Staphyloxanthin; Rhodopinal; Rhodopinal glucoside; (2S,2'S)-Oscillol; (2S,2'S)-Oscillol 2,2'-di(alpha-L-fucoside); epsilon-Carotene; R.g.-Keto I; R.g.-Keto III; Thiothece-474; Okenone; Caloxanthin; Nostoxanthin; 7,8-Dihydro-beta-carotene; beta-Isorenieratene; Astaxanthin diester; Strigolactone ABC-rings; 5-Deoxystrigol; 7,9,9'-tricis-Neurosporene; 9,15,9'-tricis-zeta-Carotene; 15,9'-dicis-Phytofluene; 1-Hydroxy-1,2-dihydrolycopene; 4,4'-Diapolycopene; 4,4'-Diapolycopenedial; 4'-Apo-beta,psi-caroten-4'-al; 9-cis-beta-Carotene; 9-cis-10'-Apo-beta-carotenal; Carlactone; 4,4'-Diapolycopene-4,4'-dioate; Dihydroisopentenyldehydrorhodopin; Isopentenyldehydrorhodopin; Dihydrobisanhydrobacterioruberin; 1'-Hydroxy-1',2'-dihydro-beta,psi-caroten-4'-one; Bisanhydrobacterioruberin; Monoanhydrobacterioruberin; Bacterioruberin

## Related pathways
* Terpenoid backbone biosynthesis
